isoleucinebiosynthesisI(fromthreonine) in an organism or community that the file does not name
Subsystem of PlantCoreMetabolism v1.3.0 (cropsinsilico/tissue-specific-FBA-models), a genome-scale metabolic model of an organism or community that the file does not name. It holds 6 reactions and 4 genes.

1. THREDEHYD-RXN:Threonine dehydratase, EC 4.3.1.19
   L-Threonine -> NH3 + 2-OXOBUTANOATE  (compartment p1)
   Genes: Glyma.10G064000 or Glyma.13G148600

2. ACETOOHBUTSYN-RXN:Acetolactate synthase, EC 2.2.1.6
   H+ + Pyruvate + 2-OXOBUTANOATE -> 2-ACETO-2-HYDROXY-BUTYRATE + CARBON-DIOXIDE  (compartment p1)

3. ACETOOHBUTREDUCTOISOM-RXN:Ketol-acid reductoisomerase, EC 1.1.1.86
   2-ACETO-2-HYDROXY-BUTYRATE + H+ + NADPH -> NADP + 1-KETO-2-METHYLVALERATE  (compartment p1)

4. DIHYDROXYMETVALDEHYDRAT-RXN:Dihydroxy-acid dehydratase, EC 4.2.1.9
   1-KETO-2-METHYLVALERATE -> 2-KETO-3-METHYL-VALERATE + H2O  (compartment p1)

5. BRANCHED-CHAINAMINOTRANSFERILEU-RXN:Branched-chain amino acid aminotransferase, EC 2.6.1.42
   L-Isoleucine + 2-KETOGLUTARATE <-> L-Glutamate + 2-KETO-3-METHYL-VALERATE  (compartment p1)
   Genes: Glyma.10G156700 or Glyma.03G240100

6. BRANCHED-CHAINAMINOTRANSFERILEU-RXN:Branched-chain amino acid aminotransferase, EC 2.6.1.42
   L-Isoleucine + 2-KETOGLUTARATE <-> L-Glutamate + 2-KETO-3-METHYL-VALERATE  (m1)
   Genes: Glyma.10G156700 or Glyma.03G240100

Genes: Glyma.10G064000, Glyma.13G148600, Glyma.10G156700, Glyma.03G240100